Reactions with no subsystem in Bifidobacterium longum NCC2705
Subsystem of AGORA2 Bifidobacterium longum NCC2705, a genome-scale metabolic model of Bifidobacterium longum NCC2705, version 2.01. It holds 3 reactions and 9 genes.

- ADP [cytosol] + 4 H+ [extracellular space] + phosphate [cytosol] => ATP [cytosol] + H2O [cytosol] + 3 H+ [cytosol]. ATP synthase (four protons for one ATP) (EC 3.6.3.14), encoded by 206672.9.peg.1092 and 206672.9.peg.1093 and 206672.9.peg.1094 and 206672.9.peg.1095 and 206672.9.peg.1096 and 206672.9.peg.1097 and 206672.9.peg.1098 and 206672.9.peg.1099.
- Reduced ferredoxin + NADP+ <=> Oxidized ferredoxin + H+ + NADPH in the cytosol. ferredoxin oxidoreductase (EC 1.18.1.2), encoded by 206672.9.peg.1296.
- 0.0078094 acyl carrier protein + 0.092476 Peptidoglycan polymer (n subunits) + 0.50006 L-alanine + 0.0078094 S-Adenosyl-L-methionine + 0.28827 L-arginine + 0.23468 L-asparagine + 0.23468 L-aspartate + 40.1701 ATP + 0.0078094 calcium(2+) + 0.0078094 Chloride + 0.0078094 CoA + 0.0078094 Co2+ + 0.12988 CTP + 0.0078094 Cu2+ + 0.08898 L-cysteine + 0.011747 dATP + 0.011747 dCTP + 0.011747 dGTP + DNA replication + 0.011747 dTTP + 0.0078094 FAD + 0.0078094 Fe2+ + 0.0078094 Fe3+ + 0.25601 L-glutamine + 0.25601 L-glutamate + 0.5958 Glycine + 0.001806 glycerol teichoic acid (n=45), linked, unsubstituted + 0.001806 glycerol teichoic acid (n=45), linked, D-ala substituted + 0.001806 glycerol teichoic acid (n=45), linked, glucose substituted + 0.2091 GTP + 34.7965 H2O + 0.092623 L-histidine + 0.28255 L-isoleucine + 0.0078094 potassium + 0.43866 L-leucine + 0.33355 L-lysine + 0.14934 L-methionine + 0.0078094 magnesium + 0.0078094 Mn2+ + 0.0078094 NAD+ + 0.0078094 NADP+ + 0.18056 L-phenylalanine + 0.21543 L-proline + Protein biosynthesis + 0.0078094 Pyridoxal 5-phosphate + 0.0078094 Riboflavin + RNA transcription + 0.2097 L-serine + 0.0078094 sulfate + 0.001885 minor teichoic acid (acetylgalactosamine glucose phosphate, n=30) + 0.24665 L-threonine + 0.055157 L-tryptophan + 0.13425 L-tyrosine + 0.092476 Undecaprenyl diphosphate + 0.14027 UTP + 0.4116 L-valine + 0.0078094 Zinc => 0.092476 Peptidoglycan polymer (n-1 subunits) + 40 ADP + 0.0078094 apoprotein + Produced biomass + 40 H+ + 39.9922 phosphate + 0.6024 Diphosphate in the cytosol. biomass525, no gene assigned.

Genes: 206672.9.peg.1092, 206672.9.peg.1093, 206672.9.peg.1094, 206672.9.peg.1095, 206672.9.peg.1096, 206672.9.peg.1097, 206672.9.peg.1098, 206672.9.peg.1099, 206672.9.peg.1296